Model Exported from COBRA Toolbox (emilpaulitz/PCM): Glycine, serine and threonine metabolism
Organism: an organism or community that the file does not name
47 reactions and 25 genes.

1. ATP:L-aspartate 4-phosphotransferase (R00480_EXP_1), EC 2.7.2.4
   Adenosine 5-triphosphate + Aspartate => Adenosine 5-diphosphate + Aspartyl-4-phosphate  (chloroplast)
   Genes: ATSus_1_1G37910

2. L-Aspartate-4-semialdehyde:NADP+ oxidoreductase (phosphorylating) (reversible) (R02291_REV), EC 1.2.1.11
   NADPH + H+, proton + Aspartyl-4-phosphate => NADP+ + Orthophosphate + Aspartate 4-semialdehyde  (chloroplast)

3. L-Homoserine:NAD+ oxidoreductase (reversible) (R01773_REV_EXP_1), EC 1.1.1.3
   NADH + H+, proton + Aspartate 4-semialdehyde => Homoserine + NAD+  (chloroplast)
   Genes: ATSus_1_1G37910

4. H-Ser kinase (HSerK_h), EC 2.7.1.39
   Adenosine 5-triphosphate + Homoserine => Adenosine 5-diphosphate + H+, proton + O-Phosphohomoserine  (chloroplast)
   Genes: ATSus_1_2G17270

5. L-serine:pyruvate aminotransferase (R00585)
   Pyruvate + H+, proton + Serine => L-Alanine + Hydroxypyruvate  (chloroplast)
   Note: Evidence and GPR from Uniprot or BRENDA

6. L-serine:pyruvate aminotransferase (reversible) (R00585_REV)
   L-Alanine + Hydroxypyruvate => Pyruvate + H+, proton + Serine  (chloroplast)
   Note: Evidence and GPR from Uniprot or BRENDA

7. 3-Phospho-D-glycerate:NAD+ 2-oxidoreductase (reversible) (R01513_REV_EXP_1), EC 1.1.1.95
   NADH + H+, proton + 3-Phosphohydroxypyruvate => 3-Phosphoglycerate + NAD+  (chloroplast)
   Genes: ATSus_1_1G26470

8. 3-Phospho-D-glycerate:NAD+ 2-oxidoreductase (R01513_EXP_1), EC 1.1.1.95
   3-Phosphoglycerate + NAD+ => NADH + H+, proton + 3-Phosphohydroxypyruvate  (chloroplast)
   Genes: ATSus_1_1G26470

9. 3-Phospho-D-glycerate:NAD+ 2-oxidoreductase (reversible) (R01513_REV_EXP_2), EC 1.1.1.95
   NADH + H+, proton + 3-Phosphohydroxypyruvate => 3-Phosphoglycerate + NAD+  (chloroplast)
   Genes: ATSus_1_3G28650

10. 3-Phospho-D-glycerate:NAD+ 2-oxidoreductase (R01513_EXP_2), EC 1.1.1.95
   3-Phosphoglycerate + NAD+ => NADH + H+, proton + 3-Phosphohydroxypyruvate  (chloroplast)
   Genes: ATSus_1_3G28650

11. 3-Phospho-D-glycerate:NAD+ 2-oxidoreductase (reversible) (R01513_REV_EXP_3), EC 1.1.1.95
   NADH + H+, proton + 3-Phosphohydroxypyruvate => 3-Phosphoglycerate + NAD+  (chloroplast)
   Genes: ATSus_1_4G41530

12. 3-Phospho-D-glycerate:NAD+ 2-oxidoreductase (R01513_EXP_3), EC 1.1.1.95
   3-Phosphoglycerate + NAD+ => NADH + H+, proton + 3-Phosphohydroxypyruvate  (chloroplast)
   Genes: ATSus_1_4G41530

13. L-Homoserine:NAD+ oxidoreductase (reversible) (R01773_REV_EXP_2), EC 1.1.1.3
   NADH + H+, proton + Aspartate 4-semialdehyde => Homoserine + NAD+  (chloroplast)
   Genes: ATSus_1_4G26870

14. L-Homoserine:NAD+ oxidoreductase (R01773_EXP_1), EC 1.1.1.3
   Homoserine + NAD+ => NADH + H+, proton + Aspartate 4-semialdehyde  (chloroplast)
   Genes: ATSus_1_1G37910

15. L-homoserine:NADP+ oxidoreductase (reversible) (R01775_REV_EXP_1), EC 1.1.1.3
   NADPH + H+, proton + Aspartate 4-semialdehyde => NADP+ + Homoserine  (chloroplast)
   Genes: ATSus_1_1G37910

16. L-Homoserine:NAD+ oxidoreductase (R01773_EXP_2), EC 1.1.1.3
   Homoserine + NAD+ => NADH + H+, proton + Aspartate 4-semialdehyde  (chloroplast)
   Genes: ATSus_1_4G26870

17. L-homoserine:NADP+ oxidoreductase (reversible) (R01775_REV_EXP_2), EC 1.1.1.3
   NADPH + H+, proton + Aspartate 4-semialdehyde => NADP+ + Homoserine  (chloroplast)
   Genes: ATSus_1_4G26870

18. L-homoserine:NADP+ oxidoreductase (R01775_EXP_1), EC 1.1.1.3
   NADP+ + Homoserine => NADPH + H+, proton + Aspartate 4-semialdehyde  (chloroplast)
   Genes: ATSus_1_1G37910

19. aminoacetone:oxygen oxidoreductase(deaminating) (R02529_EXP_1)
   H2O, water + O2, oxygen + H+, proton + Aminoacetone => Hydrogen peroxide + Methylglyoxal + Ammonia  (chloroplast)
   Genes: ATSus_1_CG10230
   Note: Evidence and GPR from Uniprot or BRENDA

20. aminoacetone:oxygen oxidoreductase(deaminating) (R02529_EXP_2)
   H2O, water + O2, oxygen + H+, proton + Aminoacetone => Hydrogen peroxide + Methylglyoxal + Ammonia  (chloroplast)
   Genes: ATSus_1_CG10320
   Note: Evidence and GPR from Uniprot or BRENDA

21. choline,reduced-ferredoxin:oxygen oxidoreductase (R07409)
   O2, oxygen + 2 H+, proton + Choline + 2 Reduced ferredoxin => 2 H2O, water + 2 Oxidized ferredoxin + Betaine aldehyde  (chloroplast)
   Genes: ATSus_1_4G37130
   Note: Imported from aragem model, gpr from Uniprot

22. O-phospho-L-serine phosphohydrolase (R00582), EC 3.1.3.3
   H2O, water + O-Phosphoserine => Orthophosphate + Serine  (chloroplast)
   Genes: ATSus_1_1G27340

23. L-serine ammonia-lyase (R00220), EC 4.3.1.19
   Serine => Pyruvate + Ammonia  (chloroplast)
   Genes: ATSus_1_3G18910

24. L-serine hydro-lyase (adding homocysteine; L-cystathionine-forming) (R01290)
   Homocysteine + Serine => H2O, water + Cystathionine  (chloroplast)
   Genes: ATSus_1_2G42680
   Note: Evidence and GPR from Uniprot or BRENDA

25. L-serine hydro-lyase (adding homocysteine; L-cystathionine-forming) (reversible) (R01290_REV)
   H2O, water + Cystathionine => Homocysteine + Serine  (chloroplast)
   Genes: ATSus_1_2G42680
   Note: Evidence and GPR from Uniprot or BRENDA

26. L-serine hydro-lyase [adding 1-C-(indol-3-yl)glycerol 3-phosphate; L-tryptophan and glyceraldehyde-3-phosphate-forming] (R02722_EXP_1), EC 4.2.1.20
   Indoleglycerol phosphate + Serine => H2O, water + L-Tryptophan + 2 H+, proton + Glyceraldehyde 3-phosphate  (chloroplast)
   Genes: ATSus_1_3G50380 and ATSus_1_4G34210

27. O-phospho-L-homoserine phosphate-lyase (adding water;L-threonine-forming) (R01466_EXP_1), EC 4.2.3.1
   H2O, water + O-Phosphohomoserine => Orthophosphate + L-Threonine  (chloroplast)
   Genes: ATSus_1_1G64750

28. L-threonine acetaldehyde-lyase (glycine-forming) (R00751)
   L-Threonine => Glycine + Acetaldehyde  (chloroplast)
   Note: Evidence and GPR from Uniprot or BRENDA

29. L-threonine acetaldehyde-lyase (glycine-forming) (reversible) (R00751_REV)
   Glycine + Acetaldehyde => L-Threonine  (chloroplast)
   Note: Evidence and GPR from Uniprot or BRENDA

30. L-threonine ammonia-lyase (2-oxobutanoate-forming) (R00996), EC 4.3.1.19
   L-Threonine => 2-Oxobutanoate + Ammonia  (chloroplast)
   Genes: ATSus_1_3G18910

31. O-phospho-L-homoserine phosphate-lyase (adding water;L-threonine-forming) (R01466_EXP_2), EC 4.2.3.1
   H2O, water + O-Phosphohomoserine => Orthophosphate + L-Threonine  (chloroplast)
   Genes: ATSus_1_4G37080

32. L-serine hydro-lyase [adding 1-C-(indol-3-yl)glycerol 3-phosphate; L-tryptophan and glyceraldehyde-3-phosphate-forming] (R02722_EXP_2), EC 4.2.1.20
   Indoleglycerol phosphate + Serine => H2O, water + L-Tryptophan + 2 H+, proton + Glyceraldehyde 3-phosphate  (chloroplast)
   Genes: ATSus_1_3G50380 and ATSus_1_4G34240

33. L-serine hydro-lyase [adding 1-C-(indol-3-yl)glycerol 3-phosphate; L-tryptophan and glyceraldehyde-3-phosphate-forming] (R02722_EXP_3), EC 4.2.1.20
   Indoleglycerol phosphate + Serine => H2O, water + L-Tryptophan + 2 H+, proton + Glyceraldehyde 3-phosphate  (chloroplast)
   Genes: ATSus_1_3G50380 and ATSus_1_4G34310

34. L-serine hydro-lyase [adding 1-C-(indol-3-yl)glycerol 3-phosphate; L-tryptophan and glyceraldehyde-3-phosphate-forming] (R02722_EXP_4), EC 4.2.1.20
   Indoleglycerol phosphate + Serine => H2O, water + L-Tryptophan + 2 H+, proton + Glyceraldehyde 3-phosphate  (chloroplast)
   Genes: ATSus_1_3G50380 and ATSus_1_5G53530

35. L-Aspartate-4-semialdehyde:NADP+ oxidoreductase (phosphorylating) (R02291), EC 1.2.1.11
   NADP+ + Orthophosphate + Aspartate 4-semialdehyde => NADPH + H+, proton + Aspartyl-4-phosphate  (chloroplast)

36. L-homoserine:NADP+ oxidoreductase (R01775_EXP_2), EC 1.1.1.3
   NADP+ + Homoserine => NADPH + H+, proton + Aspartate 4-semialdehyde  (chloroplast)
   Genes: ATSus_1_4G26870

37. 3-Phosphoserine:2-oxoglutarate aminotransferase (reversible) (R04173_REV_EXP_1), EC 2.6.1.52
   Glutamate + 3-Phosphohydroxypyruvate => alpha-Ketoglutarate, 2-Oxoglutarate + O-Phosphoserine  (chloroplast)
   Genes: ATSus_1_2G17590

38. 3-Phosphoserine:2-oxoglutarate aminotransferase (R04173_EXP_1), EC 2.6.1.52
   alpha-Ketoglutarate, 2-Oxoglutarate + O-Phosphoserine => Glutamate + 3-Phosphohydroxypyruvate  (chloroplast)
   Genes: ATSus_1_2G17590

39. 3-Phosphoserine:2-oxoglutarate aminotransferase (reversible) (R04173_REV_EXP_2), EC 2.6.1.52
   Glutamate + 3-Phosphohydroxypyruvate => alpha-Ketoglutarate, 2-Oxoglutarate + O-Phosphoserine  (chloroplast)
   Genes: ATSus_1_4G42930

40. 3-Phosphoserine:2-oxoglutarate aminotransferase (R04173_EXP_2), EC 2.6.1.52
   alpha-Ketoglutarate, 2-Oxoglutarate + O-Phosphoserine => Glutamate + 3-Phosphohydroxypyruvate  (chloroplast)
   Genes: ATSus_1_4G42930

41. D-phosphoglycerate 2,3-phosphomutase (reversible) (R01518_REV_EXP_1), EC 5.4.2.11
   3-Phosphoglycerate => 2-Phosphoglycerate  (chloroplast)
   Genes: ATSus_1_1G30610

42. D-phosphoglycerate 2,3-phosphomutase (R01518_EXP_1), EC 5.4.2.11
   2-Phosphoglycerate => 3-Phosphoglycerate  (chloroplast)
   Genes: ATSus_1_1G30610

43. D-phosphoglycerate 2,3-phosphomutase (reversible) (R01518_REV_EXP_2), EC 5.4.2.11
   3-Phosphoglycerate => 2-Phosphoglycerate  (chloroplast)
   Genes: ATSus_1_1G69800

44. D-phosphoglycerate 2,3-phosphomutase (R01518_EXP_2), EC 5.4.2.11
   2-Phosphoglycerate => 3-Phosphoglycerate  (chloroplast)
   Genes: ATSus_1_1G69800

45. ATP:L-aspartate 4-phosphotransferase (R00480_EXP_2), EC 2.7.2.4
   Adenosine 5-triphosphate + Aspartate => Adenosine 5-diphosphate + Aspartyl-4-phosphate  (chloroplast)
   Genes: ATSus_1_3G11080

46. ATP:L-aspartate 4-phosphotransferase (R00480_EXP_3), EC 2.7.2.4
   Adenosine 5-triphosphate + Aspartate => Adenosine 5-diphosphate + Aspartyl-4-phosphate  (chloroplast)
   Genes: ATSus_1_4G26870

47. ATP:L-aspartate 4-phosphotransferase (R00480_EXP_4), EC 2.7.2.4
   Adenosine 5-triphosphate + Aspartate => Adenosine 5-diphosphate + Aspartyl-4-phosphate  (chloroplast)
   Genes: ATSus_1_5G21060

Genes: ATSus_1_2G17270, ATSus_1_3G18910, ATSus_1_1G37910, ATSus_1_3G11080, ATSus_1_4G26870, ATSus_1_5G21060, ATSus_1_1G27340, ATSus_1_2G42680, ATSus_1_1G64750, ATSus_1_4G37080, ATSus_1_1G26470, ATSus_1_3G28650, ATSus_1_4G41530, ATSus_1_1G30610, ATSus_1_1G69800, ATSus_1_CG10230, ATSus_1_CG10320, ATSus_1_3G50380, ATSus_1_4G34210, ATSus_1_4G34240, ATSus_1_4G34310, ATSus_1_5G53530, ATSus_1_2G17590, ATSus_1_4G42930, ATSus_1_4G37130